One subsystem of ecModel_batch (SysBioChalmers/workshops), a genome-scale metabolic model of Saccharomyces cerevisiae S288C: 10 reactions and 2 genes.

reaction | equation | compartment | EC | gene rule | PMID
fatty acyl-CoA transport via ABC system (C12:0) | ATP [cytoplasm] + H2O [cytoplasm] + lauroyl-CoA [cytoplasm] -> ADP [cytoplasm] + H+ [cytoplasm] + lauroyl-CoA [peroxisome] + phosphate [cytoplasm] | several | - | PXA2 [YKL188C] and PXA1 [YPL147W] | -
fatty acyl-CoA transport via ABC system (C14:0) | ATP [cytoplasm] + H2O [cytoplasm] + myristoyl-CoA [cytoplasm] -> ADP [cytoplasm] + H+ [cytoplasm] + myristoyl-CoA [peroxisome] + phosphate [cytoplasm] | several | - | PXA2 [YKL188C] and PXA1 [YPL147W] | -
fatty acyl-CoA transport via ABC system (C16:0) | ATP [cytoplasm] + H2O [cytoplasm] + palmitoyl-CoA [cytoplasm] -> ADP [cytoplasm] + H+ [cytoplasm] + palmitoyl-CoA [peroxisome] + phosphate [cytoplasm] | several | - | PXA2 [YKL188C] and PXA1 [YPL147W] | -
fatty acyl-CoA transport via ABC system (C16:1) | ATP [cytoplasm] + H2O [cytoplasm] + palmitoleoyl-CoA(4-) [cytoplasm] -> ADP [cytoplasm] + H+ [cytoplasm] + phosphate [cytoplasm] + palmitoleoyl-CoA(4-) [peroxisome] | several | - | PXA2 [YKL188C] and PXA1 [YPL147W] | -
fatty acyl-CoA transport via ABC system (C18:0) | ATP [cytoplasm] + H2O [cytoplasm] + stearoyl-CoA [cytoplasm] -> ADP [cytoplasm] + H+ [cytoplasm] + phosphate [cytoplasm] + stearoyl-CoA [peroxisome] | several | - | PXA2 [YKL188C] and PXA1 [YPL147W] | -
fatty acyl-CoA transport via ABC system (C18:1) | ATP [cytoplasm] + H2O [cytoplasm] + oleoyl-CoA [cytoplasm] -> ADP [cytoplasm] + H+ [cytoplasm] + oleoyl-CoA [peroxisome] + phosphate [cytoplasm] | several | - | PXA2 [YKL188C] and PXA1 [YPL147W] | -
fatty acyl-CoA transport via ABC system (C20:0) | ATP [cytoplasm] + H2O [cytoplasm] + icosanoyl-CoA [cytoplasm] -> ADP [cytoplasm] + H+ [cytoplasm] + phosphate [cytoplasm] + icosanoyl-CoA [peroxisome] | several | - | PXA2 [YKL188C] and PXA1 [YPL147W] | -
fatty acyl-CoA transport via ABC system (C22:0) | ATP [cytoplasm] + H2O [cytoplasm] + docosanoyl-CoA [cytoplasm] -> ADP [cytoplasm] + H+ [cytoplasm] + phosphate [cytoplasm] + docosanoyl-CoA [peroxisome] | several | - | PXA2 [YKL188C] and PXA1 [YPL147W] | -
fatty acyl-CoA transport via ABC system (C24:0) | ATP [cytoplasm] + H2O [cytoplasm] + tetracosanoyl-CoA [cytoplasm] -> ADP [cytoplasm] + H+ [cytoplasm] + phosphate [cytoplasm] + tetracosanoyl-CoA [peroxisome] | several | - | PXA2 [YKL188C] and PXA1 [YPL147W] | -
fatty acyl-CoA transport via ABC system (C26:0) | ATP [cytoplasm] + H2O [cytoplasm] + hexacosanoyl-CoA [cytoplasm] -> ADP [cytoplasm] + H+ [cytoplasm] + hexacosanoyl-CoA [peroxisome] + phosphate [cytoplasm] | several | - | PXA2 [YKL188C] and PXA1 [YPL147W] | -

Subsystem: ABC transporters